Reference model ecol: Glycolysis/Gluconeogenesis
Organism: Escherichia coli str. K-12 substr. MG1655
22 reactions and 33 genes.
The model file names no subsystems; reactions are grouped by the subsystem or pathway that their identifiers have in BiGG, VMH, KEGG or MetaCyc, so a group may be only a fragment of its pathway.

1. enolase, EC 4.2.1.11
   D-Glycerate 2-phosphate ⇌ H2O + Phosphoenolpyruvate  (cytoplasm)
   Genes: eno

2. pyruvate kinase, EC 2.7.1.40
   ADP + H+ + Phosphoenolpyruvate → ATP + Pyruvate  (cytoplasm)
   Genes: pykA or pykF

3. pyruvate dehydrogenase, EC 1.2.1, 1.2.1.51, 1.2.4.1
   CoA + NAD+ + Pyruvate → Acetyl-CoA + CO2 + NADH  (cytoplasm)
   Genes: aceE and aceF and lpd

4. phosphoenolpyruvate synthase, EC 2.7.9.2
   ATP + H2O + Pyruvate → AMP + 2 H+ + Phosphoenolpyruvate + Phosphate  (cytoplasm)
   Genes: ppsA

5. Glucose-1-phosphatase, EC 3.1.3.10
   D-Glucose 1-phosphate + H2O → D-Glucose + Phosphate  (periplasm)
   Genes: agp

6. phosphoglycerate mutase, EC 5.4.2.1
   D-Glycerate 2-phosphate ⇌ 3-Phospho-D-glycerate  (cytoplasm)
   Genes: gpmM or ytjC or gpmA

7. phosphoglycerate kinase, EC 2.7.2.3
   3-Phospho-D-glycerate + ATP ⇌ 3-Phospho-D-glyceroyl phosphate + ADP  (cytoplasm)
   Genes: pgk

8. glyceraldehyde-3-phosphate dehydrogenase, EC 1.2.1.12
   Glyceraldehyde 3-phosphate + NAD+ + Phosphate ⇌ 3-Phospho-D-glyceroyl phosphate + H+ + NADH  (cytoplasm)
   Genes: gapA

9. fructose 6-phosphate aldolase, EC 4.1.2
   D-Fructose 6-phosphate ⇌ Dihydroxyacetone + Glyceraldehyde 3-phosphate  (cytoplasm)
   Genes: fsaA or fsaB

10. fructose-bisphosphate aldolase, EC 4.1.2.13
   D-Fructose 1,6-bisphosphate ⇌ Dihydroxyacetone phosphate + Glyceraldehyde 3-phosphate  (cytoplasm)
   Genes: fbaB or ydjI or fbaA

11. triose-phosphate isomerase, EC 5.3.1.1
   Dihydroxyacetone phosphate ⇌ Glyceraldehyde 3-phosphate  (cytoplasm)
   Genes: tpiA

12. fructose-bisphosphatase, EC 3.1.3.11
   D-Fructose 1,6-bisphosphate + H2O → D-Fructose 6-phosphate + Phosphate  (cytoplasm)
   Genes: glpX or fbp or yggF

13. phosphofructokinase, EC 2.7.1.11
   ATP + D-Fructose 6-phosphate → ADP + D-Fructose 1,6-bisphosphate + H+  (cytoplasm)
   Genes: pfkA or pfkB

14. glucose-6-phosphate isomerase, EC 5.3.1.9
   D-Glucose 6-phosphate ⇌ D-Fructose 6-phosphate  (cytoplasm)
   Genes: pgi

15. glucose-6-phosphate phosphatase, EC 3.1.3.9
   D-Glucose 6-phosphate + H2O → D-Glucose + Phosphate  (cytoplasm)
   Genes: ybiV

16. hexokinase (D-glucose:ATP), EC 2.7.1.1
   ATP + D-Glucose → ADP + D-Glucose 6-phosphate + H+  (cytoplasm)
   Genes: glk

17. 1,4-alpha-glucan branching enzyme (glycogen -> bglycogen), EC 2.4.1.18
   Glycogen → branching glycogen  (cytoplasm)
   Genes: glgB

18. glycogen phosphorylase, EC 2.4.1.1
   branching glycogen + Phosphate → D-Glucose 1-phosphate  (cytoplasm)
   Genes: malP or glgP

19. glucose-1-phosphate adenylyltransferase, EC 2.7.7.27
   ATP + D-Glucose 1-phosphate + H+ → ADPglucose + Diphosphate  (cytoplasm)
   Genes: glgC

20. glycogen synthase (ADPGlc), EC 2.4.1.21
   ADPglucose → ADP + Glycogen + H+  (cytoplasm)
   Genes: glgA

21. glycogen phosphorylase, EC 2.4.1.1
   Glycogen + Phosphate → D-Glucose 1-phosphate  (cytoplasm)
   Genes: glgP or malP

22. glycogen debranching enzyme (bglycogen -> glycogen), EC 2.4.1.18
   branching glycogen → Glycogen  (cytoplasm)
   Genes: glgX